Water-water cycle in an organism or community that the file does not name (part 14 of 17)
Subsystem of Model Exported from COBRA Toolbox (emilpaulitz/PCM), a genome-scale metabolic model of an organism or community that the file does not name. It holds 491 reactions and 61 genes.

396. photosystem II (PSII_h_EXP_280), EC 1.10.3.9
   2 H2O, water [chloroplast] + 4 H+, proton [chloroplast] + 4 Photon [chloroplast] + 2 Plastoquinone-9 [chloroplast] + 0.00851752 prot_G00051 [chloroplast] + 0.00847227 prot_G00218 [chloroplast] + 0.0043989 prot_G00343 [chloroplast] + 0.00585607 prot_G00358 [chloroplast] + 0.00354605 prot_G00440 [chloroplast] + 0.00411388 prot_G00501 [chloroplast] + 0.00334461 prot_G00683 [chloroplast] + 0.0105954 prot_G00802 [chloroplast] + 0.00747528 prot_G01167 [chloroplast] + 0.0170967 prot_G01588 [chloroplast] + 0.0118793 prot_G01611 [chloroplast] + 0.0033811 prot_G01625 [chloroplast] + 0.0254748 prot_G01667 [chloroplast] + 0.0144323 prot_P56761 [chloroplast] + 0.00342562 prot_P56779 [chloroplast] + 0.00150243 prot_P56781 [chloroplast] + 0.0025454 prot_P56782 [chloroplast] + 0.00239724 prot_P56790 [chloroplast] + 0.00163125 prot_P60129 [chloroplast] + 0.00139477 prot_P61839 [chloroplast] + 0.00161446 prot_P62095 [chloroplast] + 0.00152104 prot_P62100 [chloroplast] + 0.00138054 prot_P62109 [chloroplast] + 0.00172321 prot_P62113 [chloroplast] -> O2, oxygen [chloroplast] + 4 H+, proton [thylakoidLumen] + 2 Plastoquinol-9 [chloroplast]
   Genes: ATws_4_CG10030 and ATws_4_CG10290 and ATws_4_CG10590 and ATws_4_CG10830 and AtCg00070 and AtCg00080 and AtCg00220 and AtCg00270 and AtCg00300 and AtCg00550 and AtCg00560 and AtCg00570 and AtCg00580 and AtCg00690 and AtCg00700 and ATws_4_1G15590 and ATws_4_1G43070 and ATws_4_1G60760 and ATws_4_1G71530 and ATws_4_2G14110 and ATws_4_2G29430 and ATws_4_3G30190 and ATws_4_3G46140 and ATws_4_4G15270
   KEGG R09503; MetaNetX MNXR112923

397. photosystem II (PSII_h_EXP_281), EC 1.10.3.9
   2 H2O, water [chloroplast] + 4 H+, proton [chloroplast] + 4 Photon [chloroplast] + 2 Plastoquinone-9 [chloroplast] + 0.00851752 prot_G00051 [chloroplast] + 0.00847227 prot_G00218 [chloroplast] + 0.0043989 prot_G00343 [chloroplast] + 0.00585607 prot_G00358 [chloroplast] + 0.00354605 prot_G00440 [chloroplast] + 0.00411388 prot_G00501 [chloroplast] + 0.00334461 prot_G00683 [chloroplast] + 0.0105954 prot_G00802 [chloroplast] + 0.00747528 prot_G01167 [chloroplast] + 0.0254748 prot_G01565 [chloroplast] + 0.0118793 prot_G01575 [chloroplast] + 0.0033811 prot_G01577 [chloroplast] + 0.0170967 prot_G01588 [chloroplast] + 0.0144323 prot_P56761 [chloroplast] + 0.00342562 prot_P56779 [chloroplast] + 0.00150243 prot_P56781 [chloroplast] + 0.0025454 prot_P56782 [chloroplast] + 0.00239724 prot_P56790 [chloroplast] + 0.00163125 prot_P60129 [chloroplast] + 0.00139477 prot_P61839 [chloroplast] + 0.00161446 prot_P62095 [chloroplast] + 0.00152104 prot_P62100 [chloroplast] + 0.00138054 prot_P62109 [chloroplast] + 0.00172321 prot_P62113 [chloroplast] -> O2, oxygen [chloroplast] + 4 H+, proton [thylakoidLumen] + 2 Plastoquinol-9 [chloroplast]
   Genes: ATws_4_CG10180 and ATws_4_CG10240 and ATws_4_CG10590 and ATws_4_CG10720 and AtCg00070 and AtCg00080 and AtCg00220 and AtCg00270 and AtCg00300 and AtCg00550 and AtCg00560 and AtCg00570 and AtCg00580 and AtCg00690 and AtCg00700 and ATws_4_1G15590 and ATws_4_1G43070 and ATws_4_1G60760 and ATws_4_1G71530 and ATws_4_2G14110 and ATws_4_2G29430 and ATws_4_3G30190 and ATws_4_3G46140 and ATws_4_4G15270
   KEGG R09503; MetaNetX MNXR112923

398. photosystem II (PSII_h_EXP_282), EC 1.10.3.9
   2 H2O, water [chloroplast] + 4 H+, proton [chloroplast] + 4 Photon [chloroplast] + 2 Plastoquinone-9 [chloroplast] + 0.00851752 prot_G00051 [chloroplast] + 0.00847227 prot_G00218 [chloroplast] + 0.0043989 prot_G00343 [chloroplast] + 0.00585607 prot_G00358 [chloroplast] + 0.00354605 prot_G00440 [chloroplast] + 0.00411388 prot_G00501 [chloroplast] + 0.00334461 prot_G00683 [chloroplast] + 0.0105954 prot_G00802 [chloroplast] + 0.00747528 prot_G01167 [chloroplast] + 0.0118793 prot_G01554 [chloroplast] + 0.0033811 prot_G01577 [chloroplast] + 0.0170967 prot_G01588 [chloroplast] + 0.0254748 prot_G01667 [chloroplast] + 0.0144323 prot_P56761 [chloroplast] + 0.00342562 prot_P56779 [chloroplast] + 0.00150243 prot_P56781 [chloroplast] + 0.0025454 prot_P56782 [chloroplast] + 0.00239724 prot_P56790 [chloroplast] + 0.00163125 prot_P60129 [chloroplast] + 0.00139477 prot_P61839 [chloroplast] + 0.00161446 prot_P62095 [chloroplast] + 0.00152104 prot_P62100 [chloroplast] + 0.00138054 prot_P62109 [chloroplast] + 0.00172321 prot_P62113 [chloroplast] -> O2, oxygen [chloroplast] + 4 H+, proton [thylakoidLumen] + 2 Plastoquinol-9 [chloroplast]
   Genes: ATws_4_CG10110 and ATws_4_CG10290 and ATws_4_CG10590 and ATws_4_CG10720 and AtCg00070 and AtCg00080 and AtCg00220 and AtCg00270 and AtCg00300 and AtCg00550 and AtCg00560 and AtCg00570 and AtCg00580 and AtCg00690 and AtCg00700 and ATws_4_1G15590 and ATws_4_1G43070 and ATws_4_1G60760 and ATws_4_1G71530 and ATws_4_2G14110 and ATws_4_2G29430 and ATws_4_3G30190 and ATws_4_3G46140 and ATws_4_4G15270
   KEGG R09503; MetaNetX MNXR112923

399. photosystem II (PSII_h_EXP_283), EC 1.10.3.9
   2 H2O, water [chloroplast] + 4 H+, proton [chloroplast] + 4 Photon [chloroplast] + 2 Plastoquinone-9 [chloroplast] + 0.00851752 prot_G00051 [chloroplast] + 0.00847227 prot_G00218 [chloroplast] + 0.0043989 prot_G00343 [chloroplast] + 0.00585607 prot_G00358 [chloroplast] + 0.00354605 prot_G00440 [chloroplast] + 0.00411388 prot_G00501 [chloroplast] + 0.00334461 prot_G00683 [chloroplast] + 0.0105954 prot_G00802 [chloroplast] + 0.00747528 prot_G01167 [chloroplast] + 0.0254748 prot_G01565 [chloroplast] + 0.0170967 prot_G01574 [chloroplast] + 0.0033811 prot_G01577 [chloroplast] + 0.0118793 prot_G01611 [chloroplast] + 0.0144323 prot_P56761 [chloroplast] + 0.00342562 prot_P56779 [chloroplast] + 0.00150243 prot_P56781 [chloroplast] + 0.0025454 prot_P56782 [chloroplast] + 0.00239724 prot_P56790 [chloroplast] + 0.00163125 prot_P60129 [chloroplast] + 0.00139477 prot_P61839 [chloroplast] + 0.00161446 prot_P62095 [chloroplast] + 0.00152104 prot_P62100 [chloroplast] + 0.00138054 prot_P62109 [chloroplast] + 0.00172321 prot_P62113 [chloroplast] -> O2, oxygen [chloroplast] + 4 H+, proton [thylakoidLumen] + 2 Plastoquinol-9 [chloroplast]
   Genes: ATws_4_CG10030 and ATws_4_CG10240 and ATws_4_CG10710 and ATws_4_CG10720 and AtCg00070 and AtCg00080 and AtCg00220 and AtCg00270 and AtCg00300 and AtCg00550 and AtCg00560 and AtCg00570 and AtCg00580 and AtCg00690 and AtCg00700 and ATws_4_1G15590 and ATws_4_1G43070 and ATws_4_1G60760 and ATws_4_1G71530 and ATws_4_2G14110 and ATws_4_2G29430 and ATws_4_3G30190 and ATws_4_3G46140 and ATws_4_4G15270
   KEGG R09503; MetaNetX MNXR112923

400. photosystem II (PSII_h_EXP_284), EC 1.10.3.9
   2 H2O, water [chloroplast] + 4 H+, proton [chloroplast] + 4 Photon [chloroplast] + 2 Plastoquinone-9 [chloroplast] + 0.00851752 prot_G00051 [chloroplast] + 0.00847227 prot_G00218 [chloroplast] + 0.0043989 prot_G00343 [chloroplast] + 0.00585607 prot_G00358 [chloroplast] + 0.00354605 prot_G00440 [chloroplast] + 0.00411388 prot_G00501 [chloroplast] + 0.00334461 prot_G00683 [chloroplast] + 0.0105954 prot_G00802 [chloroplast] + 0.00747528 prot_G01167 [chloroplast] + 0.0254748 prot_G01565 [chloroplast] + 0.0170967 prot_G01588 [chloroplast] + 0.0118793 prot_G01611 [chloroplast] + 0.0033811 prot_G01625 [chloroplast] + 0.0144323 prot_P56761 [chloroplast] + 0.00342562 prot_P56779 [chloroplast] + 0.00150243 prot_P56781 [chloroplast] + 0.0025454 prot_P56782 [chloroplast] + 0.00239724 prot_P56790 [chloroplast] + 0.00163125 prot_P60129 [chloroplast] + 0.00139477 prot_P61839 [chloroplast] + 0.00161446 prot_P62095 [chloroplast] + 0.00152104 prot_P62100 [chloroplast] + 0.00138054 prot_P62109 [chloroplast] + 0.00172321 prot_P62113 [chloroplast] -> O2, oxygen [chloroplast] + 4 H+, proton [thylakoidLumen] + 2 Plastoquinol-9 [chloroplast]
   Genes: ATws_4_CG10030 and ATws_4_CG10240 and ATws_4_CG10590 and ATws_4_CG10830 and AtCg00070 and AtCg00080 and AtCg00220 and AtCg00270 and AtCg00300 and AtCg00550 and AtCg00560 and AtCg00570 and AtCg00580 and AtCg00690 and AtCg00700 and ATws_4_1G15590 and ATws_4_1G43070 and ATws_4_1G60760 and ATws_4_1G71530 and ATws_4_2G14110 and ATws_4_2G29430 and ATws_4_3G30190 and ATws_4_3G46140 and ATws_4_4G15270
   KEGG R09503; MetaNetX MNXR112923

401. photosystem II (PSII_h_EXP_285), EC 1.10.3.9
   2 H2O, water [chloroplast] + 4 H+, proton [chloroplast] + 4 Photon [chloroplast] + 2 Plastoquinone-9 [chloroplast] + 0.00851752 prot_G00051 [chloroplast] + 0.00847227 prot_G00218 [chloroplast] + 0.0043989 prot_G00343 [chloroplast] + 0.00585607 prot_G00358 [chloroplast] + 0.00354605 prot_G00440 [chloroplast] + 0.00411388 prot_G00501 [chloroplast] + 0.00334461 prot_G00683 [chloroplast] + 0.0105954 prot_G00802 [chloroplast] + 0.00747528 prot_G01167 [chloroplast] + 0.0118793 prot_G01554 [chloroplast] + 0.0254748 prot_G01565 [chloroplast] + 0.0033811 prot_G01577 [chloroplast] + 0.0170967 prot_G01588 [chloroplast] + 0.0144323 prot_P56761 [chloroplast] + 0.00342562 prot_P56779 [chloroplast] + 0.00150243 prot_P56781 [chloroplast] + 0.0025454 prot_P56782 [chloroplast] + 0.00239724 prot_P56790 [chloroplast] + 0.00163125 prot_P60129 [chloroplast] + 0.00139477 prot_P61839 [chloroplast] + 0.00161446 prot_P62095 [chloroplast] + 0.00152104 prot_P62100 [chloroplast] + 0.00138054 prot_P62109 [chloroplast] + 0.00172321 prot_P62113 [chloroplast] -> O2, oxygen [chloroplast] + 4 H+, proton [thylakoidLumen] + 2 Plastoquinol-9 [chloroplast]
   Genes: ATws_4_CG10110 and ATws_4_CG10240 and ATws_4_CG10590 and ATws_4_CG10720 and AtCg00070 and AtCg00080 and AtCg00220 and AtCg00270 and AtCg00300 and AtCg00550 and AtCg00560 and AtCg00570 and AtCg00580 and AtCg00690 and AtCg00700 and ATws_4_1G15590 and ATws_4_1G43070 and ATws_4_1G60760 and ATws_4_1G71530 and ATws_4_2G14110 and ATws_4_2G29430 and ATws_4_3G30190 and ATws_4_3G46140 and ATws_4_4G15270
   KEGG R09503; MetaNetX MNXR112923

402. photosystem II (PSII_h_EXP_286), EC 1.10.3.9
   2 H2O, water [chloroplast] + 4 H+, proton [chloroplast] + 4 Photon [chloroplast] + 2 Plastoquinone-9 [chloroplast] + 0.00851752 prot_G00051 [chloroplast] + 0.00847227 prot_G00218 [chloroplast] + 0.0043989 prot_G00343 [chloroplast] + 0.00585607 prot_G00358 [chloroplast] + 0.00354605 prot_G00440 [chloroplast] + 0.00411388 prot_G00501 [chloroplast] + 0.00334461 prot_G00683 [chloroplast] + 0.0105954 prot_G00802 [chloroplast] + 0.00747528 prot_G01167 [chloroplast] + 0.0033811 prot_G01577 [chloroplast] + 0.0170967 prot_G01588 [chloroplast] + 0.0118793 prot_G01611 [chloroplast] + 0.0254748 prot_G01667 [chloroplast] + 0.0144323 prot_P56761 [chloroplast] + 0.00342562 prot_P56779 [chloroplast] + 0.00150243 prot_P56781 [chloroplast] + 0.0025454 prot_P56782 [chloroplast] + 0.00239724 prot_P56790 [chloroplast] + 0.00163125 prot_P60129 [chloroplast] + 0.00139477 prot_P61839 [chloroplast] + 0.00161446 prot_P62095 [chloroplast] + 0.00152104 prot_P62100 [chloroplast] + 0.00138054 prot_P62109 [chloroplast] + 0.00172321 prot_P62113 [chloroplast] -> O2, oxygen [chloroplast] + 4 H+, proton [thylakoidLumen] + 2 Plastoquinol-9 [chloroplast]
   Genes: ATws_4_CG10030 and ATws_4_CG10290 and ATws_4_CG10590 and ATws_4_CG10720 and AtCg00070 and AtCg00080 and AtCg00220 and AtCg00270 and AtCg00300 and AtCg00550 and AtCg00560 and AtCg00570 and AtCg00580 and AtCg00690 and AtCg00700 and ATws_4_1G15590 and ATws_4_1G43070 and ATws_4_1G60760 and ATws_4_1G71530 and ATws_4_2G14110 and ATws_4_2G29430 and ATws_4_3G30190 and ATws_4_3G46140 and ATws_4_4G15270
   KEGG R09503; MetaNetX MNXR112923

403. photosystem II (PSII_h_EXP_287), EC 1.10.3.9
   2 H2O, water [chloroplast] + 4 H+, proton [chloroplast] + 4 Photon [chloroplast] + 2 Plastoquinone-9 [chloroplast] + 0.00851752 prot_G00051 [chloroplast] + 0.00847227 prot_G00218 [chloroplast] + 0.0043989 prot_G00343 [chloroplast] + 0.00585607 prot_G00358 [chloroplast] + 0.00354605 prot_G00440 [chloroplast] + 0.00411388 prot_G00501 [chloroplast] + 0.00334461 prot_G00683 [chloroplast] + 0.0105954 prot_G00802 [chloroplast] + 0.00747528 prot_G01167 [chloroplast] + 0.0254748 prot_G01565 [chloroplast] + 0.0033811 prot_G01577 [chloroplast] + 0.0170967 prot_G01588 [chloroplast] + 0.0118793 prot_G01611 [chloroplast] + 0.0144323 prot_P56761 [chloroplast] + 0.00342562 prot_P56779 [chloroplast] + 0.00150243 prot_P56781 [chloroplast] + 0.0025454 prot_P56782 [chloroplast] + 0.00239724 prot_P56790 [chloroplast] + 0.00163125 prot_P60129 [chloroplast] + 0.00139477 prot_P61839 [chloroplast] + 0.00161446 prot_P62095 [chloroplast] + 0.00152104 prot_P62100 [chloroplast] + 0.00138054 prot_P62109 [chloroplast] + 0.00172321 prot_P62113 [chloroplast] -> O2, oxygen [chloroplast] + 4 H+, proton [thylakoidLumen] + 2 Plastoquinol-9 [chloroplast]
   Genes: ATws_4_CG10030 and ATws_4_CG10240 and ATws_4_CG10590 and ATws_4_CG10720 and AtCg00070 and AtCg00080 and AtCg00220 and AtCg00270 and AtCg00300 and AtCg00550 and AtCg00560 and AtCg00570 and AtCg00580 and AtCg00690 and AtCg00700 and ATws_4_1G15590 and ATws_4_1G43070 and ATws_4_1G60760 and ATws_4_1G71530 and ATws_4_2G14110 and ATws_4_2G29430 and ATws_4_3G30190 and ATws_4_3G46140 and ATws_4_4G15270
   KEGG R09503; MetaNetX MNXR112923

404. photosystem II (PSII_h_EXP_288), EC 1.10.3.9
   2 H2O, water [chloroplast] + 4 H+, proton [chloroplast] + 4 Photon [chloroplast] + 2 Plastoquinone-9 [chloroplast] + 0.00851752 prot_G00051 [chloroplast] + 0.00847227 prot_G00218 [chloroplast] + 0.0043989 prot_G00343 [chloroplast] + 0.00585607 prot_G00358 [chloroplast] + 0.00354605 prot_G00440 [chloroplast] + 0.00411388 prot_G00501 [chloroplast] + 0.00334461 prot_G00683 [chloroplast] + 0.00721216 prot_G00953 [chloroplast] + 0.0106338 prot_G01359 [chloroplast] + 0.0118793 prot_G01581 [chloroplast] + 0.0170967 prot_G01602 [chloroplast] + 0.0033811 prot_G01625 [chloroplast] + 0.0254748 prot_G01672 [chloroplast] + 0.0144323 prot_P56761 [chloroplast] + 0.00342562 prot_P56779 [chloroplast] + 0.00150243 prot_P56781 [chloroplast] + 0.0025454 prot_P56782 [chloroplast] + 0.00239724 prot_P56790 [chloroplast] + 0.00163125 prot_P60129 [chloroplast] + 0.00139477 prot_P61839 [chloroplast] + 0.00161446 prot_P62095 [chloroplast] + 0.00152104 prot_P62100 [chloroplast] + 0.00138054 prot_P62109 [chloroplast] + 0.00172321 prot_P62113 [chloroplast] -> O2, oxygen [chloroplast] + 4 H+, proton [thylakoidLumen] + 2 Plastoquinol-9 [chloroplast]
   Genes: ATws_4_CG10400 and ATws_4_CG10820 and ATws_4_CG10830 and ATws_4_CG11260 and AtCg00070 and AtCg00080 and AtCg00220 and AtCg00270 and AtCg00300 and AtCg00550 and AtCg00560 and AtCg00570 and AtCg00580 and AtCg00690 and AtCg00700 and ATws_4_1G15590 and ATws_4_1G43070 and ATws_4_1G60760 and ATws_4_1G71530 and ATws_4_2G14110 and ATws_4_2G29430 and ATws_4_3G30190 and ATws_4_4G28450 and ATws_4_5G64980
   KEGG R09503; MetaNetX MNXR112923

405. photosystem II (PSII_h_EXP_29), EC 1.10.3.9
   2 H2O, water [chloroplast] + 4 H+, proton [chloroplast] + 4 Photon [chloroplast] + 2 Plastoquinone-9 [chloroplast] + 0.00851752 prot_G00051 [chloroplast] + 0.00847227 prot_G00218 [chloroplast] + 0.0043989 prot_G00343 [chloroplast] + 0.00585607 prot_G00358 [chloroplast] + 0.00354605 prot_G00440 [chloroplast] + 0.00411388 prot_G00501 [chloroplast] + 0.00334461 prot_G00683 [chloroplast] + 0.00721216 prot_G00953 [chloroplast] + 0.0106338 prot_G01359 [chloroplast] + 0.0118793 prot_G01575 [chloroplast] + 0.0033811 prot_G01577 [chloroplast] + 0.0170967 prot_G01602 [chloroplast] + 0.0254748 prot_G01667 [chloroplast] + 0.0144323 prot_P56761 [chloroplast] + 0.00342562 prot_P56779 [chloroplast] + 0.00150243 prot_P56781 [chloroplast] + 0.0025454 prot_P56782 [chloroplast] + 0.00239724 prot_P56790 [chloroplast] + 0.00163125 prot_P60129 [chloroplast] + 0.00139477 prot_P61839 [chloroplast] + 0.00161446 prot_P62095 [chloroplast] + 0.00152104 prot_P62100 [chloroplast] + 0.00138054 prot_P62109 [chloroplast] + 0.00172321 prot_P62113 [chloroplast] -> O2, oxygen [chloroplast] + 4 H+, proton [thylakoidLumen] + 2 Plastoquinol-9 [chloroplast]
   Genes: ATws_4_CG10180 and ATws_4_CG10290 and ATws_4_CG10720 and ATws_4_CG10820 and AtCg00070 and AtCg00080 and AtCg00220 and AtCg00270 and AtCg00300 and AtCg00550 and AtCg00560 and AtCg00570 and AtCg00580 and AtCg00690 and AtCg00700 and ATws_4_1G15590 and ATws_4_1G43070 and ATws_4_1G60760 and ATws_4_1G71530 and ATws_4_2G14110 and ATws_4_2G29430 and ATws_4_3G30190 and ATws_4_4G28450 and ATws_4_5G64980
   KEGG R09503; MetaNetX MNXR112923

406. photosystem II (PSII_h_EXP_3), EC 1.10.3.9
   2 H2O, water [chloroplast] + 4 H+, proton [chloroplast] + 4 Photon [chloroplast] + 2 Plastoquinone-9 [chloroplast] + 0.00851752 prot_G00051 [chloroplast] + 0.00847227 prot_G00218 [chloroplast] + 0.0043989 prot_G00343 [chloroplast] + 0.00585607 prot_G00358 [chloroplast] + 0.00354605 prot_G00440 [chloroplast] + 0.00411388 prot_G00501 [chloroplast] + 0.00334461 prot_G00683 [chloroplast] + 0.00721216 prot_G00953 [chloroplast] + 0.0106338 prot_G01359 [chloroplast] + 0.0118793 prot_G01581 [chloroplast] + 0.0170967 prot_G01602 [chloroplast] + 0.0033811 prot_G01625 [chloroplast] + 0.0254748 prot_G01667 [chloroplast] + 0.0144323 prot_P56761 [chloroplast] + 0.00342562 prot_P56779 [chloroplast] + 0.00150243 prot_P56781 [chloroplast] + 0.0025454 prot_P56782 [chloroplast] + 0.00239724 prot_P56790 [chloroplast] + 0.00163125 prot_P60129 [chloroplast] + 0.00139477 prot_P61839 [chloroplast] + 0.00161446 prot_P62095 [chloroplast] + 0.00152104 prot_P62100 [chloroplast] + 0.00138054 prot_P62109 [chloroplast] + 0.00172321 prot_P62113 [chloroplast] -> O2, oxygen [chloroplast] + 4 H+, proton [thylakoidLumen] + 2 Plastoquinol-9 [chloroplast]
   Genes: ATws_4_CG10290 and ATws_4_CG10820 and ATws_4_CG10830 and ATws_4_CG11260 and AtCg00070 and AtCg00080 and AtCg00220 and AtCg00270 and AtCg00300 and AtCg00550 and AtCg00560 and AtCg00570 and AtCg00580 and AtCg00690 and AtCg00700 and ATws_4_1G15590 and ATws_4_1G43070 and ATws_4_1G60760 and ATws_4_1G71530 and ATws_4_2G14110 and ATws_4_2G29430 and ATws_4_3G30190 and ATws_4_4G28450 and ATws_4_5G64980
   KEGG R09503; MetaNetX MNXR112923

407. photosystem II (PSII_h_EXP_30), EC 1.10.3.9
   2 H2O, water [chloroplast] + 4 H+, proton [chloroplast] + 4 Photon [chloroplast] + 2 Plastoquinone-9 [chloroplast] + 0.00851752 prot_G00051 [chloroplast] + 0.00847227 prot_G00218 [chloroplast] + 0.0043989 prot_G00343 [chloroplast] + 0.00585607 prot_G00358 [chloroplast] + 0.00354605 prot_G00440 [chloroplast] + 0.00411388 prot_G00501 [chloroplast] + 0.00334461 prot_G00683 [chloroplast] + 0.00721216 prot_G00953 [chloroplast] + 0.0106338 prot_G01359 [chloroplast] + 0.0170967 prot_G01574 [chloroplast] + 0.0118793 prot_G01575 [chloroplast] + 0.0033811 prot_G01625 [chloroplast] + 0.0254748 prot_G01667 [chloroplast] + 0.0144323 prot_P56761 [chloroplast] + 0.00342562 prot_P56779 [chloroplast] + 0.00150243 prot_P56781 [chloroplast] + 0.0025454 prot_P56782 [chloroplast] + 0.00239724 prot_P56790 [chloroplast] + 0.00163125 prot_P60129 [chloroplast] + 0.00139477 prot_P61839 [chloroplast] + 0.00161446 prot_P62095 [chloroplast] + 0.00152104 prot_P62100 [chloroplast] + 0.00138054 prot_P62109 [chloroplast] + 0.00172321 prot_P62113 [chloroplast] -> O2, oxygen [chloroplast] + 4 H+, proton [thylakoidLumen] + 2 Plastoquinol-9 [chloroplast]
   Genes: ATws_4_CG10180 and ATws_4_CG10290 and ATws_4_CG10710 and ATws_4_CG10830 and AtCg00070 and AtCg00080 and AtCg00220 and AtCg00270 and AtCg00300 and AtCg00550 and AtCg00560 and AtCg00570 and AtCg00580 and AtCg00690 and AtCg00700 and ATws_4_1G15590 and ATws_4_1G43070 and ATws_4_1G60760 and ATws_4_1G71530 and ATws_4_2G14110 and ATws_4_2G29430 and ATws_4_3G30190 and ATws_4_4G28450 and ATws_4_5G64980
   KEGG R09503; MetaNetX MNXR112923

408. photosystem II (PSII_h_EXP_31), EC 1.10.3.9
   2 H2O, water [chloroplast] + 4 H+, proton [chloroplast] + 4 Photon [chloroplast] + 2 Plastoquinone-9 [chloroplast] + 0.00851752 prot_G00051 [chloroplast] + 0.00847227 prot_G00218 [chloroplast] + 0.0043989 prot_G00343 [chloroplast] + 0.00585607 prot_G00358 [chloroplast] + 0.00354605 prot_G00440 [chloroplast] + 0.00411388 prot_G00501 [chloroplast] + 0.00334461 prot_G00683 [chloroplast] + 0.00721216 prot_G00953 [chloroplast] + 0.0106338 prot_G01359 [chloroplast] + 0.0118793 prot_G01575 [chloroplast] + 0.0170967 prot_G01588 [chloroplast] + 0.0033811 prot_G01625 [chloroplast] + 0.0254748 prot_G01672 [chloroplast] + 0.0144323 prot_P56761 [chloroplast] + 0.00342562 prot_P56779 [chloroplast] + 0.00150243 prot_P56781 [chloroplast] + 0.0025454 prot_P56782 [chloroplast] + 0.00239724 prot_P56790 [chloroplast] + 0.00163125 prot_P60129 [chloroplast] + 0.00139477 prot_P61839 [chloroplast] + 0.00161446 prot_P62095 [chloroplast] + 0.00152104 prot_P62100 [chloroplast] + 0.00138054 prot_P62109 [chloroplast] + 0.00172321 prot_P62113 [chloroplast] -> O2, oxygen [chloroplast] + 4 H+, proton [thylakoidLumen] + 2 Plastoquinol-9 [chloroplast]
   Genes: ATws_4_CG10180 and ATws_4_CG10400 and ATws_4_CG10590 and ATws_4_CG10830 and AtCg00070 and AtCg00080 and AtCg00220 and AtCg00270 and AtCg00300 and AtCg00550 and AtCg00560 and AtCg00570 and AtCg00580 and AtCg00690 and AtCg00700 and ATws_4_1G15590 and ATws_4_1G43070 and ATws_4_1G60760 and ATws_4_1G71530 and ATws_4_2G14110 and ATws_4_2G29430 and ATws_4_3G30190 and ATws_4_4G28450 and ATws_4_5G64980
   KEGG R09503; MetaNetX MNXR112923

409. photosystem II (PSII_h_EXP_32), EC 1.10.3.9
   2 H2O, water [chloroplast] + 4 H+, proton [chloroplast] + 4 Photon [chloroplast] + 2 Plastoquinone-9 [chloroplast] + 0.00851752 prot_G00051 [chloroplast] + 0.00847227 prot_G00218 [chloroplast] + 0.0043989 prot_G00343 [chloroplast] + 0.00585607 prot_G00358 [chloroplast] + 0.00354605 prot_G00440 [chloroplast] + 0.00411388 prot_G00501 [chloroplast] + 0.00334461 prot_G00683 [chloroplast] + 0.00721216 prot_G00953 [chloroplast] + 0.0106338 prot_G01359 [chloroplast] + 0.0118793 prot_G01554 [chloroplast] + 0.0254748 prot_G01565 [chloroplast] + 0.0170967 prot_G01602 [chloroplast] + 0.0033811 prot_G01625 [chloroplast] + 0.0144323 prot_P56761 [chloroplast] + 0.00342562 prot_P56779 [chloroplast] + 0.00150243 prot_P56781 [chloroplast] + 0.0025454 prot_P56782 [chloroplast] + 0.00239724 prot_P56790 [chloroplast] + 0.00163125 prot_P60129 [chloroplast] + 0.00139477 prot_P61839 [chloroplast] + 0.00161446 prot_P62095 [chloroplast] + 0.00152104 prot_P62100 [chloroplast] + 0.00138054 prot_P62109 [chloroplast] + 0.00172321 prot_P62113 [chloroplast] -> O2, oxygen [chloroplast] + 4 H+, proton [thylakoidLumen] + 2 Plastoquinol-9 [chloroplast]
   Genes: ATws_4_CG10110 and ATws_4_CG10240 and ATws_4_CG10820 and ATws_4_CG10830 and AtCg00070 and AtCg00080 and AtCg00220 and AtCg00270 and AtCg00300 and AtCg00550 and AtCg00560 and AtCg00570 and AtCg00580 and AtCg00690 and AtCg00700 and ATws_4_1G15590 and ATws_4_1G43070 and ATws_4_1G60760 and ATws_4_1G71530 and ATws_4_2G14110 and ATws_4_2G29430 and ATws_4_3G30190 and ATws_4_4G28450 and ATws_4_5G64980
   KEGG R09503; MetaNetX MNXR112923

410. photosystem II (PSII_h_EXP_33), EC 1.10.3.9
   2 H2O, water [chloroplast] + 4 H+, proton [chloroplast] + 4 Photon [chloroplast] + 2 Plastoquinone-9 [chloroplast] + 0.00851752 prot_G00051 [chloroplast] + 0.00847227 prot_G00218 [chloroplast] + 0.0043989 prot_G00343 [chloroplast] + 0.00585607 prot_G00358 [chloroplast] + 0.00354605 prot_G00440 [chloroplast] + 0.00411388 prot_G00501 [chloroplast] + 0.00334461 prot_G00683 [chloroplast] + 0.00721216 prot_G00953 [chloroplast] + 0.0106338 prot_G01359 [chloroplast] + 0.0033811 prot_G01577 [chloroplast] + 0.0170967 prot_G01602 [chloroplast] + 0.0118793 prot_G01611 [chloroplast] + 0.0254748 prot_G01672 [chloroplast] + 0.0144323 prot_P56761 [chloroplast] + 0.00342562 prot_P56779 [chloroplast] + 0.00150243 prot_P56781 [chloroplast] + 0.0025454 prot_P56782 [chloroplast] + 0.00239724 prot_P56790 [chloroplast] + 0.00163125 prot_P60129 [chloroplast] + 0.00139477 prot_P61839 [chloroplast] + 0.00161446 prot_P62095 [chloroplast] + 0.00152104 prot_P62100 [chloroplast] + 0.00138054 prot_P62109 [chloroplast] + 0.00172321 prot_P62113 [chloroplast] -> O2, oxygen [chloroplast] + 4 H+, proton [thylakoidLumen] + 2 Plastoquinol-9 [chloroplast]
   Genes: ATws_4_CG10030 and ATws_4_CG10400 and ATws_4_CG10720 and ATws_4_CG10820 and AtCg00070 and AtCg00080 and AtCg00220 and AtCg00270 and AtCg00300 and AtCg00550 and AtCg00560 and AtCg00570 and AtCg00580 and AtCg00690 and AtCg00700 and ATws_4_1G15590 and ATws_4_1G43070 and ATws_4_1G60760 and ATws_4_1G71530 and ATws_4_2G14110 and ATws_4_2G29430 and ATws_4_3G30190 and ATws_4_4G28450 and ATws_4_5G64980
   KEGG R09503; MetaNetX MNXR112923

411. photosystem II (PSII_h_EXP_34), EC 1.10.3.9
   2 H2O, water [chloroplast] + 4 H+, proton [chloroplast] + 4 Photon [chloroplast] + 2 Plastoquinone-9 [chloroplast] + 0.00851752 prot_G00051 [chloroplast] + 0.00847227 prot_G00218 [chloroplast] + 0.0043989 prot_G00343 [chloroplast] + 0.00585607 prot_G00358 [chloroplast] + 0.00354605 prot_G00440 [chloroplast] + 0.00411388 prot_G00501 [chloroplast] + 0.00334461 prot_G00683 [chloroplast] + 0.00721216 prot_G00953 [chloroplast] + 0.0106338 prot_G01359 [chloroplast] + 0.0170967 prot_G01574 [chloroplast] + 0.0118793 prot_G01611 [chloroplast] + 0.0033811 prot_G01625 [chloroplast] + 0.0254748 prot_G01672 [chloroplast] + 0.0144323 prot_P56761 [chloroplast] + 0.00342562 prot_P56779 [chloroplast] + 0.00150243 prot_P56781 [chloroplast] + 0.0025454 prot_P56782 [chloroplast] + 0.00239724 prot_P56790 [chloroplast] + 0.00163125 prot_P60129 [chloroplast] + 0.00139477 prot_P61839 [chloroplast] + 0.00161446 prot_P62095 [chloroplast] + 0.00152104 prot_P62100 [chloroplast] + 0.00138054 prot_P62109 [chloroplast] + 0.00172321 prot_P62113 [chloroplast] -> O2, oxygen [chloroplast] + 4 H+, proton [thylakoidLumen] + 2 Plastoquinol-9 [chloroplast]
   Genes: ATws_4_CG10030 and ATws_4_CG10400 and ATws_4_CG10710 and ATws_4_CG10830 and AtCg00070 and AtCg00080 and AtCg00220 and AtCg00270 and AtCg00300 and AtCg00550 and AtCg00560 and AtCg00570 and AtCg00580 and AtCg00690 and AtCg00700 and ATws_4_1G15590 and ATws_4_1G43070 and ATws_4_1G60760 and ATws_4_1G71530 and ATws_4_2G14110 and ATws_4_2G29430 and ATws_4_3G30190 and ATws_4_4G28450 and ATws_4_5G64980
   KEGG R09503; MetaNetX MNXR112923

412. photosystem II (PSII_h_EXP_35), EC 1.10.3.9
   2 H2O, water [chloroplast] + 4 H+, proton [chloroplast] + 4 Photon [chloroplast] + 2 Plastoquinone-9 [chloroplast] + 0.00851752 prot_G00051 [chloroplast] + 0.00847227 prot_G00218 [chloroplast] + 0.0043989 prot_G00343 [chloroplast] + 0.00585607 prot_G00358 [chloroplast] + 0.00354605 prot_G00440 [chloroplast] + 0.00411388 prot_G00501 [chloroplast] + 0.00334461 prot_G00683 [chloroplast] + 0.00721216 prot_G00953 [chloroplast] + 0.0106338 prot_G01359 [chloroplast] + 0.0170967 prot_G01602 [chloroplast] + 0.0118793 prot_G01611 [chloroplast] + 0.0033811 prot_G01625 [chloroplast] + 0.0254748 prot_G01667 [chloroplast] + 0.0144323 prot_P56761 [chloroplast] + 0.00342562 prot_P56779 [chloroplast] + 0.00150243 prot_P56781 [chloroplast] + 0.0025454 prot_P56782 [chloroplast] + 0.00239724 prot_P56790 [chloroplast] + 0.00163125 prot_P60129 [chloroplast] + 0.00139477 prot_P61839 [chloroplast] + 0.00161446 prot_P62095 [chloroplast] + 0.00152104 prot_P62100 [chloroplast] + 0.00138054 prot_P62109 [chloroplast] + 0.00172321 prot_P62113 [chloroplast] -> O2, oxygen [chloroplast] + 4 H+, proton [thylakoidLumen] + 2 Plastoquinol-9 [chloroplast]
   Genes: ATws_4_CG10030 and ATws_4_CG10290 and ATws_4_CG10820 and ATws_4_CG10830 and AtCg00070 and AtCg00080 and AtCg00220 and AtCg00270 and AtCg00300 and AtCg00550 and AtCg00560 and AtCg00570 and AtCg00580 and AtCg00690 and AtCg00700 and ATws_4_1G15590 and ATws_4_1G43070 and ATws_4_1G60760 and ATws_4_1G71530 and ATws_4_2G14110 and ATws_4_2G29430 and ATws_4_3G30190 and ATws_4_4G28450 and ATws_4_5G64980
   KEGG R09503; MetaNetX MNXR112923

413. photosystem II (PSII_h_EXP_36), EC 1.10.3.9
   2 H2O, water [chloroplast] + 4 H+, proton [chloroplast] + 4 Photon [chloroplast] + 2 Plastoquinone-9 [chloroplast] + 0.00851752 prot_G00051 [chloroplast] + 0.00847227 prot_G00218 [chloroplast] + 0.0043989 prot_G00343 [chloroplast] + 0.00585607 prot_G00358 [chloroplast] + 0.00354605 prot_G00440 [chloroplast] + 0.00411388 prot_G00501 [chloroplast] + 0.00334461 prot_G00683 [chloroplast] + 0.00721216 prot_G00953 [chloroplast] + 0.0106338 prot_G01359 [chloroplast] + 0.0254748 prot_G01565 [chloroplast] + 0.0118793 prot_G01575 [chloroplast] + 0.0033811 prot_G01577 [chloroplast] + 0.0170967 prot_G01602 [chloroplast] + 0.0144323 prot_P56761 [chloroplast] + 0.00342562 prot_P56779 [chloroplast] + 0.00150243 prot_P56781 [chloroplast] + 0.0025454 prot_P56782 [chloroplast] + 0.00239724 prot_P56790 [chloroplast] + 0.00163125 prot_P60129 [chloroplast] + 0.00139477 prot_P61839 [chloroplast] + 0.00161446 prot_P62095 [chloroplast] + 0.00152104 prot_P62100 [chloroplast] + 0.00138054 prot_P62109 [chloroplast] + 0.00172321 prot_P62113 [chloroplast] -> O2, oxygen [chloroplast] + 4 H+, proton [thylakoidLumen] + 2 Plastoquinol-9 [chloroplast]
   Genes: ATws_4_CG10180 and ATws_4_CG10240 and ATws_4_CG10720 and ATws_4_CG10820 and AtCg00070 and AtCg00080 and AtCg00220 and AtCg00270 and AtCg00300 and AtCg00550 and AtCg00560 and AtCg00570 and AtCg00580 and AtCg00690 and AtCg00700 and ATws_4_1G15590 and ATws_4_1G43070 and ATws_4_1G60760 and ATws_4_1G71530 and ATws_4_2G14110 and ATws_4_2G29430 and ATws_4_3G30190 and ATws_4_4G28450 and ATws_4_5G64980
   KEGG R09503; MetaNetX MNXR112923

414. photosystem II (PSII_h_EXP_37), EC 1.10.3.9
   2 H2O, water [chloroplast] + 4 H+, proton [chloroplast] + 4 Photon [chloroplast] + 2 Plastoquinone-9 [chloroplast] + 0.00851752 prot_G00051 [chloroplast] + 0.00847227 prot_G00218 [chloroplast] + 0.0043989 prot_G00343 [chloroplast] + 0.00585607 prot_G00358 [chloroplast] + 0.00354605 prot_G00440 [chloroplast] + 0.00411388 prot_G00501 [chloroplast] + 0.00334461 prot_G00683 [chloroplast] + 0.00721216 prot_G00953 [chloroplast] + 0.0106338 prot_G01359 [chloroplast] + 0.0254748 prot_G01565 [chloroplast] + 0.0170967 prot_G01574 [chloroplast] + 0.0118793 prot_G01575 [chloroplast] + 0.0033811 prot_G01625 [chloroplast] + 0.0144323 prot_P56761 [chloroplast] + 0.00342562 prot_P56779 [chloroplast] + 0.00150243 prot_P56781 [chloroplast] + 0.0025454 prot_P56782 [chloroplast] + 0.00239724 prot_P56790 [chloroplast] + 0.00163125 prot_P60129 [chloroplast] + 0.00139477 prot_P61839 [chloroplast] + 0.00161446 prot_P62095 [chloroplast] + 0.00152104 prot_P62100 [chloroplast] + 0.00138054 prot_P62109 [chloroplast] + 0.00172321 prot_P62113 [chloroplast] -> O2, oxygen [chloroplast] + 4 H+, proton [thylakoidLumen] + 2 Plastoquinol-9 [chloroplast]
   Genes: ATws_4_CG10180 and ATws_4_CG10240 and ATws_4_CG10710 and ATws_4_CG10830 and AtCg00070 and AtCg00080 and AtCg00220 and AtCg00270 and AtCg00300 and AtCg00550 and AtCg00560 and AtCg00570 and AtCg00580 and AtCg00690 and AtCg00700 and ATws_4_1G15590 and ATws_4_1G43070 and ATws_4_1G60760 and ATws_4_1G71530 and ATws_4_2G14110 and ATws_4_2G29430 and ATws_4_3G30190 and ATws_4_4G28450 and ATws_4_5G64980
   KEGG R09503; MetaNetX MNXR112923

415. photosystem II (PSII_h_EXP_38), EC 1.10.3.9
   2 H2O, water [chloroplast] + 4 H+, proton [chloroplast] + 4 Photon [chloroplast] + 2 Plastoquinone-9 [chloroplast] + 0.00851752 prot_G00051 [chloroplast] + 0.00847227 prot_G00218 [chloroplast] + 0.0043989 prot_G00343 [chloroplast] + 0.00585607 prot_G00358 [chloroplast] + 0.00354605 prot_G00440 [chloroplast] + 0.00411388 prot_G00501 [chloroplast] + 0.00334461 prot_G00683 [chloroplast] + 0.00721216 prot_G00953 [chloroplast] + 0.0106338 prot_G01359 [chloroplast] + 0.0118793 prot_G01554 [chloroplast] + 0.0170967 prot_G01574 [chloroplast] + 0.0033811 prot_G01577 [chloroplast] + 0.0254748 prot_G01672 [chloroplast] + 0.0144323 prot_P56761 [chloroplast] + 0.00342562 prot_P56779 [chloroplast] + 0.00150243 prot_P56781 [chloroplast] + 0.0025454 prot_P56782 [chloroplast] + 0.00239724 prot_P56790 [chloroplast] + 0.00163125 prot_P60129 [chloroplast] + 0.00139477 prot_P61839 [chloroplast] + 0.00161446 prot_P62095 [chloroplast] + 0.00152104 prot_P62100 [chloroplast] + 0.00138054 prot_P62109 [chloroplast] + 0.00172321 prot_P62113 [chloroplast] -> O2, oxygen [chloroplast] + 4 H+, proton [thylakoidLumen] + 2 Plastoquinol-9 [chloroplast]
   Genes: ATws_4_CG10110 and ATws_4_CG10400 and ATws_4_CG10710 and ATws_4_CG10720 and AtCg00070 and AtCg00080 and AtCg00220 and AtCg00270 and AtCg00300 and AtCg00550 and AtCg00560 and AtCg00570 and AtCg00580 and AtCg00690 and AtCg00700 and ATws_4_1G15590 and ATws_4_1G43070 and ATws_4_1G60760 and ATws_4_1G71530 and ATws_4_2G14110 and ATws_4_2G29430 and ATws_4_3G30190 and ATws_4_4G28450 and ATws_4_5G64980
   KEGG R09503; MetaNetX MNXR112923

416. photosystem II (PSII_h_EXP_39), EC 1.10.3.9
   2 H2O, water [chloroplast] + 4 H+, proton [chloroplast] + 4 Photon [chloroplast] + 2 Plastoquinone-9 [chloroplast] + 0.00851752 prot_G00051 [chloroplast] + 0.00847227 prot_G00218 [chloroplast] + 0.0043989 prot_G00343 [chloroplast] + 0.00585607 prot_G00358 [chloroplast] + 0.00354605 prot_G00440 [chloroplast] + 0.00411388 prot_G00501 [chloroplast] + 0.00334461 prot_G00683 [chloroplast] + 0.00721216 prot_G00953 [chloroplast] + 0.0106338 prot_G01359 [chloroplast] + 0.0118793 prot_G01554 [chloroplast] + 0.0033811 prot_G01577 [chloroplast] + 0.0170967 prot_G01602 [chloroplast] + 0.0254748 prot_G01667 [chloroplast] + 0.0144323 prot_P56761 [chloroplast] + 0.00342562 prot_P56779 [chloroplast] + 0.00150243 prot_P56781 [chloroplast] + 0.0025454 prot_P56782 [chloroplast] + 0.00239724 prot_P56790 [chloroplast] + 0.00163125 prot_P60129 [chloroplast] + 0.00139477 prot_P61839 [chloroplast] + 0.00161446 prot_P62095 [chloroplast] + 0.00152104 prot_P62100 [chloroplast] + 0.00138054 prot_P62109 [chloroplast] + 0.00172321 prot_P62113 [chloroplast] -> O2, oxygen [chloroplast] + 4 H+, proton [thylakoidLumen] + 2 Plastoquinol-9 [chloroplast]
   Genes: ATws_4_CG10110 and ATws_4_CG10290 and ATws_4_CG10720 and ATws_4_CG10820 and AtCg00070 and AtCg00080 and AtCg00220 and AtCg00270 and AtCg00300 and AtCg00550 and AtCg00560 and AtCg00570 and AtCg00580 and AtCg00690 and AtCg00700 and ATws_4_1G15590 and ATws_4_1G43070 and ATws_4_1G60760 and ATws_4_1G71530 and ATws_4_2G14110 and ATws_4_2G29430 and ATws_4_3G30190 and ATws_4_4G28450 and ATws_4_5G64980
   KEGG R09503; MetaNetX MNXR112923

417. photosystem II (PSII_h_EXP_4), EC 1.10.3.9
   2 H2O, water [chloroplast] + 4 H+, proton [chloroplast] + 4 Photon [chloroplast] + 2 Plastoquinone-9 [chloroplast] + 0.00851752 prot_G00051 [chloroplast] + 0.00847227 prot_G00218 [chloroplast] + 0.0043989 prot_G00343 [chloroplast] + 0.00585607 prot_G00358 [chloroplast] + 0.00354605 prot_G00440 [chloroplast] + 0.00411388 prot_G00501 [chloroplast] + 0.00334461 prot_G00683 [chloroplast] + 0.00721216 prot_G00953 [chloroplast] + 0.0106338 prot_G01359 [chloroplast] + 0.0254748 prot_G01565 [chloroplast] + 0.0118793 prot_G01581 [chloroplast] + 0.0170967 prot_G01602 [chloroplast] + 0.0033811 prot_G01625 [chloroplast] + 0.0144323 prot_P56761 [chloroplast] + 0.00342562 prot_P56779 [chloroplast] + 0.00150243 prot_P56781 [chloroplast] + 0.0025454 prot_P56782 [chloroplast] + 0.00239724 prot_P56790 [chloroplast] + 0.00163125 prot_P60129 [chloroplast] + 0.00139477 prot_P61839 [chloroplast] + 0.00161446 prot_P62095 [chloroplast] + 0.00152104 prot_P62100 [chloroplast] + 0.00138054 prot_P62109 [chloroplast] + 0.00172321 prot_P62113 [chloroplast] -> O2, oxygen [chloroplast] + 4 H+, proton [thylakoidLumen] + 2 Plastoquinol-9 [chloroplast]
   Genes: ATws_4_CG10240 and ATws_4_CG10820 and ATws_4_CG10830 and ATws_4_CG11260 and AtCg00070 and AtCg00080 and AtCg00220 and AtCg00270 and AtCg00300 and AtCg00550 and AtCg00560 and AtCg00570 and AtCg00580 and AtCg00690 and AtCg00700 and ATws_4_1G15590 and ATws_4_1G43070 and ATws_4_1G60760 and ATws_4_1G71530 and ATws_4_2G14110 and ATws_4_2G29430 and ATws_4_3G30190 and ATws_4_4G28450 and ATws_4_5G64980
   KEGG R09503; MetaNetX MNXR112923

418. photosystem II (PSII_h_EXP_40), EC 1.10.3.9
   2 H2O, water [chloroplast] + 4 H+, proton [chloroplast] + 4 Photon [chloroplast] + 2 Plastoquinone-9 [chloroplast] + 0.00851752 prot_G00051 [chloroplast] + 0.00847227 prot_G00218 [chloroplast] + 0.0043989 prot_G00343 [chloroplast] + 0.00585607 prot_G00358 [chloroplast] + 0.00354605 prot_G00440 [chloroplast] + 0.00411388 prot_G00501 [chloroplast] + 0.00334461 prot_G00683 [chloroplast] + 0.00721216 prot_G00953 [chloroplast] + 0.0106338 prot_G01359 [chloroplast] + 0.0118793 prot_G01554 [chloroplast] + 0.0170967 prot_G01574 [chloroplast] + 0.0033811 prot_G01625 [chloroplast] + 0.0254748 prot_G01667 [chloroplast] + 0.0144323 prot_P56761 [chloroplast] + 0.00342562 prot_P56779 [chloroplast] + 0.00150243 prot_P56781 [chloroplast] + 0.0025454 prot_P56782 [chloroplast] + 0.00239724 prot_P56790 [chloroplast] + 0.00163125 prot_P60129 [chloroplast] + 0.00139477 prot_P61839 [chloroplast] + 0.00161446 prot_P62095 [chloroplast] + 0.00152104 prot_P62100 [chloroplast] + 0.00138054 prot_P62109 [chloroplast] + 0.00172321 prot_P62113 [chloroplast] -> O2, oxygen [chloroplast] + 4 H+, proton [thylakoidLumen] + 2 Plastoquinol-9 [chloroplast]
   Genes: ATws_4_CG10110 and ATws_4_CG10290 and ATws_4_CG10710 and ATws_4_CG10830 and AtCg00070 and AtCg00080 and AtCg00220 and AtCg00270 and AtCg00300 and AtCg00550 and AtCg00560 and AtCg00570 and AtCg00580 and AtCg00690 and AtCg00700 and ATws_4_1G15590 and ATws_4_1G43070 and ATws_4_1G60760 and ATws_4_1G71530 and ATws_4_2G14110 and ATws_4_2G29430 and ATws_4_3G30190 and ATws_4_4G28450 and ATws_4_5G64980
   KEGG R09503; MetaNetX MNXR112923